One subsystem of EMBL GEMs Gordonia terrae 3612, a genome-scale metabolic model of Gordonia terrae 3612: 8 reactions and 10 genes.
The model file names no subsystems; reactions are grouped by the subsystem or pathway that their identifiers have in BiGG, VMH, KEGG or MetaCyc, so a group may be only a fragment of its pathway.

reaction | equation | compartment | EC | gene rule | PMID
Isocitrate lyase | Isocitrate → Glyoxylate + Succinate | cytosol | 4.1.3.1 | aceA | -
Malate synthase | Acetyl-CoA + Glyoxylate + H2O → CoA + H+ + L-Malate | cytosol | 2.3.3.9 | BCM27_RS14025 | -
Malic enzyme (NAD) | L-Malate + NAD+ → CO2 + NADH + Pyruvate | cytosol | 1.1.1.39 | BCM27_RS03095 | -
Malic enzyme (NADP) | L-Malate + NADP+ → CO2 + NADPH + Pyruvate | cytosol | 1.1.1.40 | BCM27_RS03095 | -
Inorganic diphosphatase | H2O + Diphosphate → H+ + 2 Phosphate | cytosol | 3.6.1.1 | BCM27_RS12560 or WP_004019968.1 or BCM27_RS20700 or surE or BCM27_RS08170 | -
Inorganic triphosphatase | H2O + Inorganic triphosphate → H+ + Phosphate + Diphosphate | cytosol | 3.6.1.25 | WP_004019968.1 or surE | -
Phosphoenolpyruvate carboxylase | CO2 + H2O + Phosphoenolpyruvate → H+ + Oxaloacetate + Phosphate | cytosol | 4.1.1.31 | ppc | -
Phosphoenolpyruvate carboxykinase | ATP + Oxaloacetate → ADP + CO2 + Phosphoenolpyruvate | cytosol | 4.1.1.49 | BCM27_RS23060 | -

Subsystem: Anaplerotic Reactions